One subsystem of 1155766.14 (emmamglass/PATHGENN), a genome-scale metabolic model of Enterococcus faecium Aus0004: 6 reactions and 9 genes.
The model file names no subsystems; reactions are grouped by the subsystem or pathway that their identifiers have in BiGG, VMH, KEGG or MetaCyc, so a group may be only a fragment of its pathway.
The model names genes by KEGG entries, such as lagg:B0E33_10030. These are probably homologs, not this organism's own genes.

- Benzamide + H2O => Benzoate + NH3 in the cytosol. Acylamide aminohydrolase (EC 3.5.1.4), encoded by lagg:B0E33_10030 or vei:Veis_0353 or efc:EFAU004_00894.
- Benzoyl phosphate + H2O => Phosphate + H+ + Benzoate in the cytosol. Benzoyl phosphate phosphohydrolase (EC 3.6.1.7), encoded by efc:EFAU004_01940.
- 4-Hydroxybenzoate + H+ => Phenol + CO2 in the cytosol. 4-Hydroxybenzoate Carboxy-Lyase (Phenol-Forming) (EC 4.1.1.61), encoded by tfr:BR63_07750.
- Vanillin + H2O + NAD <=> Vanillate + NADH + 2 H+ in the cytosol. vanillin:NAD oxidoreductase (EC 1.2.1.67), encoded by phr:C6569_00880 or pstg:E8M01_18255.
- o-Nitrobenzoate + 2 NADPH + 2 H+ <=> o-Hydroxylaminobenzoate + H2O + 2 NADP in the cytosol. rxn07541 (EC 1.7.1.-), encoded by ag:BAF56676.
- 4-Nitrophenyl phosphate + H2O <=> PNP + Phosphate in the cytosol. 4-Nitrophenylphosphatase (EC 3.1.3.1, 3.1.3.2, 3.1.3.41), encoded by efc:EFAU004_02228.

Genes: lagg:B0E33_10030, vei:Veis_0353, efc:EFAU004_00894, efc:EFAU004_01940, tfr:BR63_07750, phr:C6569_00880, pstg:E8M01_18255, ag:BAF56676, efc:EFAU004_02228

Subsystem: Aminobenzoate degradation